Pathway: Biosynthesis of various siderophores - Xanthomonas oryzae pv. oryzicola CFBP7342
KEGG pathway xoz00975
Organism: Xanthomonas oryzae pv. oryzicola CFBP7342 (Prokaryotes > Bacteria > other Gammaproteobacteria > Xanthomonas)
The steps and any description are KEGG's general ones. This genome's genes are matched to them by orthology.
Only part of this genome's gene assignments is listed here.
Class: Metabolism > Biosynthesis of other secondary metabolites

Reactions
- O-Phospho-L-serine => N-[(2S)-2-Amino-2-carboxyethyl]-L-glutamate. O-Phospho-L-serine + L-Glutamate <=> N-[(2S)-2-Amino-2-carboxyethyl]-L-glutamate + Orthophosphate (R11705, EC 2.5.1.140). Catalysed by N-(2-amino-2-carboxyethyl)-L-glutamate synthase: BE73_09790.
